Pathway: Metabolic pathways - Microbacterium esteraromaticum (part 3 of 6)
KEGG pathway mest01100
Organism: Microbacterium esteraromaticum (Prokaryotes > Bacteria > Actinomycetota > Microbacterium)
Derived from the reference map by orthology, which does not show that the pathway is active here.

[Heme biosynthesis, plants and bacteria, glutamate => heme (module M00121, partly present)]
9) Protoporphyrinogen IX <=> Protoporphyrin. Protoporphyrinogen IX + 3 Oxygen <=> Protoporphyrin + 3 Hydrogen peroxide (R03222, EC 1.3.3.4). Catalysed by protoporphyrinogen/coproporphyrinogen III oxidase: PTQ19_14135.
10) Protoporphyrin <=> Heme. Protoporphyrin + Fe2+ <=> Heme + 2 H+ (R00310, EC 4.98.1.1). Catalysed by protoporphyrin/coproporphyrin ferrochelatase: PTQ19_08475.

[Riboflavin biosynthesis, plants and bacteria, GTP => riboflavin/FMN/FAD (module M00125, partly present)]
1) GTP <=> 2,5-Diamino-6-(5-phospho-D-ribosylamino)pyrimidin-4(3H)-one. GTP + 4 H2O <=> Formate + 2,5-Diamino-6-(5-phospho-D-ribosylamino)pyrimidin-4(3H)-one + 2 Orthophosphate (R00425, EC 3.5.4.25). Catalysed by 3,4-dihydroxy 2-butanone 4-phosphate synthase / GTP cyclohydrolase II: ribA (PTQ19_04210).
2) 2,5-Diamino-6-(5-phospho-D-ribosylamino)pyrimidin-4(3H)-one <=> 5-Amino-6-(5'-phosphoribosylamino)uracil. 2,5-Diamino-6-(5-phospho-D-ribosylamino)pyrimidin-4(3H)-one + H2O <=> 5-Amino-6-(5'-phosphoribosylamino)uracil + Ammonia (R03459, EC 3.5.4.26). Catalysed by diaminohydroxyphosphoribosylaminopyrimidine deaminase / 5-amino-6-(5-phosphoribosylamino)uracil reductase: ribD (PTQ19_04220).
3) 5-Amino-6-(5'-phosphoribosylamino)uracil <=> 5-Amino-6-(5'-phospho-D-ribitylamino)uracil. 5-Amino-6-(5'-phospho-D-ribitylamino)uracil + NADP+ <=> 5-Amino-6-(5'-phosphoribosylamino)uracil + NADPH + H+ (R03458, EC 1.1.1.193). Catalysed by diaminohydroxyphosphoribosylaminopyrimidine deaminase / 5-amino-6-(5-phosphoribosylamino)uracil reductase: ribD.
4) 5-Amino-6-(5'-phospho-D-ribitylamino)uracil <=> 5-Amino-6-(1-D-ribitylamino)uracil. Reaction R07280. No gene is listed for this step.
5) New starting compound: D-Ribulose 5-phosphate <=> L-3,4-Dihydroxybutan-2-one 4-phosphate. D-Ribulose 5-phosphate <=> L-3,4-Dihydroxybutan-2-one 4-phosphate + Formate (R07281, EC 4.1.99.12). Catalysed by 3,4-dihydroxy 2-butanone 4-phosphate synthase / GTP cyclohydrolase II: ribA.
6) 5-Amino-6-(1-D-ribitylamino)uracil + L-3,4-Dihydroxybutan-2-one 4-phosphate <=> 6,7-Dimethyl-8-(D-ribityl)lumazine. 5-Amino-6-(1-D-ribitylamino)uracil + L-3,4-Dihydroxybutan-2-one 4-phosphate <=> 6,7-Dimethyl-8-(D-ribityl)lumazine + 2 H2O + Orthophosphate (R04457, EC 2.5.1.78). Catalysed by 6,7-dimethyl-8-ribityllumazine synthase: ribH (PTQ19_04205).
7) 6,7-Dimethyl-8-(D-ribityl)lumazine <=> Riboflavin. 2 6,7-Dimethyl-8-(D-ribityl)lumazine <=> Riboflavin + 5-Amino-6-(1-D-ribitylamino)uracil (R00066, EC 2.5.1.9). Catalysed by riboflavin synthase: PTQ19_04215.
8) Riboflavin <=> FMN. ATP + Riboflavin <=> ADP + FMN (R00549, EC 2.7.1.26). Catalysed by riboflavin kinase: PTQ19_00650; riboflavin kinase / FMN adenylyltransferase: PTQ19_05840.
9) FMN <=> FAD. ATP + FMN <=> Diphosphate + FAD (R00161, EC 2.7.7.2). Catalysed by riboflavin kinase / FMN adenylyltransferase: PTQ19_05840.

[Leucine degradation, leucine => acetoacetate + acetyl-CoA (module M00036, partly present)]
1) L-Leucine <=> 4-Methyl-2-oxopentanoate. L-Leucine + 2-Oxoglutarate <=> 4-Methyl-2-oxopentanoate + L-Glutamate (R01090, EC 2.6.1.42). Catalysed by branched-chain amino acid aminotransferase: PTQ19_06365.
2) 4-Methyl-2-oxopentanoate + Enzyme N6-(lipoyl)lysine => [Dihydrolipoyllysine-residue (2-methylpropanoyl)transferase] S-(3-methylbutanoyl)dihydrolipoyllysine. 4-Methyl-2-oxopentanoate + Thiamin diphosphate <=> 3-Methyl-1-hydroxybutyl-ThPP + CO2 (R07601, EC 1.2.4.4). Catalysed by 2-oxoisovalerate dehydrogenase E1 component subunit alpha: pdhA (PTQ19_04115), pdhA (PTQ19_07330), PTQ19_14895; 2-oxoisovalerate dehydrogenase E1 component subunit beta: PTQ19_04110, PTQ19_07335, PTQ19_14890. Then: 3-Methyl-1-hydroxybutyl-ThPP + Enzyme N6-(lipoyl)lysine <=> [Dihydrolipoyllysine-residue (2-methylpropanoyl)transferase] S-(3-methylbutanoyl)dihydrolipoyllysine + Thiamin diphosphate (R07602, EC 1.2.4.4). Catalysed by 2-oxoisovalerate dehydrogenase E1 component subunit alpha: pdhA, PTQ19_14895; 2-oxoisovalerate dehydrogenase E1 component subunit beta: PTQ19_04110, PTQ19_07335, PTQ19_14890.
3) [Dihydrolipoyllysine-residue (2-methylpropanoyl)transferase] S-(3-methylbutanoyl)dihydrolipoyllysine <=> 3-Methylbutanoyl-CoA + Enzyme N6-(dihydrolipoyl)lysine. 3-Methylbutanoyl-CoA + Enzyme N6-(dihydrolipoyl)lysine <=> CoA + [Dihydrolipoyllysine-residue (2-methylpropanoyl)transferase] S-(3-methylbutanoyl)dihydrolipoyllysine (R04097, EC 2.3.1.168). Catalysed by 2-oxoisovalerate dehydrogenase E2 component (dihydrolipoyl transacylase): PTQ19_04105, PTQ19_07340, PTQ19_14885.
4) Enzyme N6-(dihydrolipoyl)lysine <=> Enzyme N6-(lipoyl)lysine. Reaction R07618 (lpdA), as in step 6 of module M00009.
5) From the product of step 3: 3-Methylbutanoyl-CoA <=> 3-Methylcrotonyl-CoA. 3-Methylbutanoyl-CoA + FAD <=> 3-Methylcrotonyl-CoA + FADH2 (R04095, EC 1.3.8.7). Catalysed by acyl-CoA dehydrogenase: PTQ19_01730.
6) 3-Methylcrotonyl-CoA <=> 3-Methylglutaconyl-CoA. ATP + 3-Methylcrotonyl-CoA + HCO3- <=> ADP + Orthophosphate + 3-Methylglutaconyl-CoA (R04138, EC 6.4.1.4). Catalysed by 3-methylcrotonyl-CoA carboxylase alpha subunit: PTQ19_07355; 3-methylcrotonyl-CoA carboxylase beta subunit: PTQ19_07350.
7) 3-Methylglutaconyl-CoA <=> (S)-3-Hydroxy-3-methylglutaryl-CoA. Reaction R02085. No gene is listed for this step.
8) (S)-3-Hydroxy-3-methylglutaryl-CoA <=> Acetoacetate. (S)-3-Hydroxy-3-methylglutaryl-CoA <=> Acetyl-CoA + Acetoacetate (R01360, EC 4.1.3.4). Catalysed by hydroxymethylglutaryl-CoA lyase: PTQ19_01225.

[Methionine biosynthesis, aspartate => homoserine => methionine (module M00017, partly present)]
1) L-Aspartate <=> 4-Phospho-L-aspartate. Reaction R00480 (PTQ19_12200), as in step 1 of module M00016.
2) 4-Phospho-L-aspartate <=> L-Aspartate 4-semialdehyde. Reaction R02291 (PTQ19_12195), as in step 2 of module M00016.
3) L-Aspartate 4-semialdehyde <=> L-Homoserine. Reaction R01773 (PTQ19_05570), as in step 3 of module M00018. Alternatively: Reaction R01775 (PTQ19_05570), as in step 3 of module M00018.
4) L-Homoserine <=> O-Succinyl-L-homoserine. Succinyl-CoA + L-Homoserine <=> CoA + O-Succinyl-L-homoserine (R01777, EC 2.3.1.46). Catalysed by homoserine O-acetyltransferase/O-succinyltransferase: PTQ19_05410.
5) O-Succinyl-L-homoserine <=> L-Cystathionine. Reaction R03260. No gene is listed for this step.
6) From the product of step 3: L-Homoserine <=> O-Phospho-L-homoserine. Reaction R01771 (thrB), as in step 4 of module M00018.
7) O-Phospho-L-homoserine <=> L-Cystathionine. Reaction R13363. No gene is listed for this step.
8) L-Cystathionine <=> L-Homocysteine. L-Cystathionine + H2O <=> L-Homocysteine + Ammonia + Pyruvate (R01286, EC 4.4.1.13). Catalysed by cysteine-S-conjugate beta-lyase: PTQ19_08650.
9) L-Homocysteine <=> L-Methionine. 5-Methyltetrahydropteroyltri-L-glutamate + L-Homocysteine <=> Tetrahydropteroyltri-L-glutamate + L-Methionine (R04405, EC 2.1.1.14). Catalysed by 5-methyltetrahydropteroyltriglutamate--homocysteine methyltransferase: PTQ19_00895.

[Phenylacetate degradation, phenylaxetate => acetyl-CoA/succinyl-CoA (module M00878, partly present)]
1) Phenylacetic acid <=> Phenylacetyl-CoA. Reaction R02539. No gene is listed for this step.
2) Phenylacetyl-CoA <=> 2-(1,2-Epoxy-1,2-dihydrophenyl)acetyl-CoA. Phenylacetyl-CoA + Oxygen + NADPH + H+ <=> 2-(1,2-Epoxy-1,2-dihydrophenyl)acetyl-CoA + H2O + NADP+ (R09838, EC 1.14.13.149). Catalysed by ring-1,2-phenylacetyl-CoA epoxidase subunit PaaA: paaA (PTQ19_04065); ring-1,2-phenylacetyl-CoA epoxidase subunit PaaB: paaB (PTQ19_04060); ring-1,2-phenylacetyl-CoA epoxidase subunit PaaC: paaC (PTQ19_04055); ring-1,2-phenylacetyl-CoA epoxidase subunit PaaD: paaJ (PTQ19_04050); ring-1,2-phenylacetyl-CoA epoxidase subunit PaaE: paaK (PTQ19_04045).
3) 2-(1,2-Epoxy-1,2-dihydrophenyl)acetyl-CoA <=> 2-Oxepin-2(3H)-ylideneacetyl-CoA (R09837, EC 5.3.3.18). Catalysed by 2-(1,2-epoxy-1,2-dihydrophenyl)acetyl-CoA isomerase: PTQ19_03030.
4) 2-Oxepin-2(3H)-ylideneacetyl-CoA <=> 3-Oxo-5,6-dehydrosuberyl-CoA semialdehyde. 2-Oxepin-2(3H)-ylideneacetyl-CoA + H2O <=> 3-Oxo-5,6-dehydrosuberyl-CoA semialdehyde (R09836, EC 3.3.2.12). Catalysed by oxepin-CoA hydrolase / 3-oxo-5,6-dehydrosuberyl-CoA semialdehyde dehydrogenase: paaZ (PTQ19_04085).
5) 3-Oxo-5,6-dehydrosuberyl-CoA semialdehyde <=> 3-Oxo-5,6-dehydrosuberyl-CoA. 3-Oxo-5,6-dehydrosuberyl-CoA semialdehyde + NADP+ + H2O <=> 3-Oxo-5,6-dehydrosuberyl-CoA + NADPH + H+ (R09820, EC 1.2.1.91). Catalysed by oxepin-CoA hydrolase / 3-oxo-5,6-dehydrosuberyl-CoA semialdehyde dehydrogenase: paaZ.
6) 3-Oxo-5,6-dehydrosuberyl-CoA <=> 5-Carboxy-2-pentenoyl-CoA. 3-Oxo-5,6-dehydrosuberyl-CoA + CoA <=> 5-Carboxy-2-pentenoyl-CoA + Acetyl-CoA (R09839, EC 2.3.1.223). Catalysed by 2-(1,2-epoxy-1,2-dihydrophenyl)acetyl-CoA isomerase: PTQ19_03030.
7) 5-Carboxy-2-pentenoyl-CoA <=> (3S)-3-Hydroxyadipyl-CoA. 5-Carboxy-2-pentenoyl-CoA + H2O <=> (3S)-3-Hydroxyadipyl-CoA (R06942, EC 4.2.1.17). Catalysed by enoyl-CoA hydratase: PTQ19_13670.
8) (3S)-3-Hydroxyadipyl-CoA <=> 3-Oxoadipyl-CoA. (3S)-3-Hydroxyadipyl-CoA + NAD+ <=> 3-Oxoadipyl-CoA + NADH + H+ (R06941, EC 1.1.1.157). Catalysed by 3-hydroxybutyryl-CoA dehydrogenase: PTQ19_04090.
9) 3-Oxoadipyl-CoA <=> Succinyl-CoA. Succinyl-CoA + Acetyl-CoA <=> CoA + 3-Oxoadipyl-CoA (R00829, EC 2.3.1.16). Catalysed by acetyl-CoA acyltransferase: PTQ19_08075, PTQ19_13705.

[Heme biosynthesis, bacteria, glutamyl-tRNA => coproporphyrin III => heme (module M00926, partly present)]
1) L-Glutamyl-tRNA(Glu) <=> (S)-4-Amino-5-oxopentanoate. Reaction R04109 (PTQ19_14170), as in step 2 of module M00121.
2) (S)-4-Amino-5-oxopentanoate <=> 5-Aminolevulinate. Reaction R02272 (PTQ19_14095), as in step 3 of module M00121.
3) 5-Aminolevulinate <=> Porphobilinogen. Reaction R00036 (hemB), as in step 4 of module M00121.
4) Porphobilinogen <=> Hydroxymethylbilane. Reaction R00084 (hemC), as in step 5 of module M00121.
5) Hydroxymethylbilane <=> Uroporphyrinogen III. Reaction R03165 (PTQ19_14105), as in step 6 of module M00121.
6) Uroporphyrinogen III <=> Coproporphyrinogen III. Reaction R03197 (hemE), as in step 7 of module M00121.
7) Coproporphyrinogen III <=> Coproporphyrin III. Coproporphyrinogen III + 3 Oxygen <=> Coproporphyrin III + 3 Hydrogen peroxide (R04178, EC 1.3.3.15). Catalysed by protoporphyrinogen/coproporphyrinogen III oxidase: PTQ19_14135.
8) Coproporphyrin III <=> Fe-coproporphyrin III. Fe-coproporphyrin III + 2 H+ <=> Coproporphyrin III + Fe2+ (R11329, EC 4.99.1.9). Catalysed by protoporphyrin/coproporphyrin ferrochelatase: PTQ19_08475.
9) Fe-coproporphyrin III <=> Heme. Reaction R11522. No gene is listed for this step.

[Menaquinone biosynthesis, chorismate (+ polyprenyl-PP) => menaquinol (module M00116, partly present)]
1) Chorismate <=> Isochorismate (R01717, EC 5.4.4.2). Catalysed by menaquinone-specific isochorismate synthase: PTQ19_12735.
2) Isochorismate <=> 2-Succinyl-5-enolpyruvyl-6-hydroxy-3-cyclohexene-1-carboxylate. Isochorismate + 2-Oxoglutarate <=> 2-Succinyl-5-enolpyruvyl-6-hydroxy-3-cyclohexene-1-carboxylate + CO2 (R08165, EC 2.2.1.9). Catalysed by 2-succinyl-5-enolpyruvyl-6-hydroxy-3-cyclohexene-1-carboxylate synthase: PTQ19_12755.
3) 2-Succinyl-5-enolpyruvyl-6-hydroxy-3-cyclohexene-1-carboxylate <=> (1R,6R)-6-Hydroxy-2-succinylcyclohexa-2,4-diene-1-carboxylate. Reaction R08166. No gene is listed for this step.
4) (1R,6R)-6-Hydroxy-2-succinylcyclohexa-2,4-diene-1-carboxylate <=> 2-Succinylbenzoate. 2-Succinylbenzoate + H2O <=> (1R,6R)-6-Hydroxy-2-succinylcyclohexa-2,4-diene-1-carboxylate (R04031, EC 4.2.1.113). Catalysed by o-succinylbenzoate synthase: PTQ19_02885.
5) 2-Succinylbenzoate <=> 2-Succinylbenzoyl-CoA. ATP + 2-Succinylbenzoate + CoA <=> AMP + Diphosphate + 2-Succinylbenzoyl-CoA (R04030, EC 6.2.1.26). Catalysed by o-succinylbenzoate---CoA ligase: PTQ19_02900.
6) 2-Succinylbenzoyl-CoA <=> 1,4-Dihydroxy-2-naphthoyl-CoA. 2-Succinylbenzoyl-CoA <=> 1,4-Dihydroxy-2-naphthoyl-CoA + H2O (R07263, EC 4.1.3.36). Catalysed by naphthoate synthase: PTQ19_02895.
7) 1,4-Dihydroxy-2-naphthoyl-CoA <=> 1,4-Dihydroxy-2-naphthoate. Reaction R07262. No gene is listed for this step.
8) 1,4-Dihydroxy-2-naphthoate + all-trans-Polyprenyl diphosphate <=> Demethylmenaquinol. all-trans-Polyprenyl diphosphate + 1,4-Dihydroxy-2-naphthoate <=> Demethylmenaquinol + Diphosphate + CO2 (R10757, EC 2.5.1.74). Catalysed by 1,4-dihydroxy-2-naphthoate polyprenyltransferase: PTQ19_12775.
9) Demethylmenaquinol <=> Menaquinol. Demethylmenaquinol + S-Adenosyl-L-methionine <=> Menaquinol + S-Adenosyl-L-homocysteine (R09736, EC 2.1.1.163). Catalysed by demethylmenaquinone methyltransferase / 2-methoxy-6-polyprenyl-1,4-benzoquinol methylase: ubiE (PTQ19_12740).

[Shikimate pathway, phosphoenolpyruvate + erythrose-4P => chorismate (module M00022, partly present)]
1) Phosphoenolpyruvate + D-Erythrose 4-phosphate <=> 2-Dehydro-3-deoxy-D-arabino-heptonate 7-phosphate. Phosphoenolpyruvate + D-Erythrose 4-phosphate + H2O <=> 2-Dehydro-3-deoxy-D-arabino-heptonate 7-phosphate + Orthophosphate (R01826, EC 2.5.1.54). Catalysed by 3-deoxy-7-phosphoheptulonate synthase: PTQ19_09505, PTQ19_13035.
2) 2-Dehydro-3-deoxy-D-arabino-heptonate 7-phosphate <=> 3-Dehydroquinate. 2-Dehydro-3-deoxy-D-arabino-heptonate 7-phosphate <=> 3-Dehydroquinate + Orthophosphate (R03083, EC 4.2.3.4). Catalysed by 3-dehydroquinate synthase: aroB (PTQ19_07795).
3) 3-Dehydroquinate <=> 3-Dehydroshikimate. 3-Dehydroquinate <=> 3-Dehydroshikimate + H2O (R03084, EC 4.2.1.10). Catalysed by 3-dehydroquinate dehydratase II: PTQ19_07790.
4) 3-Dehydroshikimate <=> Shikimate. Reaction R02413. No gene is listed for this step.
5) Shikimate <=> Shikimate 3-phosphate. ATP + Shikimate <=> ADP + Shikimate 3-phosphate (R02412, EC 2.7.1.71). Catalysed by shikimate kinase: PTQ19_07800.
6) Shikimate 3-phosphate <=> 5-O-(1-Carboxyvinyl)-3-phosphoshikimate. Phosphoenolpyruvate + Shikimate 3-phosphate <=> Orthophosphate + 5-O-(1-Carboxyvinyl)-3-phosphoshikimate (R03460, EC 2.5.1.19). Catalysed by 3-phosphoshikimate 1-carboxyvinyltransferase: aroA (PTQ19_05345).
7) 5-O-(1-Carboxyvinyl)-3-phosphoshikimate <=> Chorismate. 5-O-(1-Carboxyvinyl)-3-phosphoshikimate <=> Chorismate + Orthophosphate (R01714, EC 4.2.3.5). Catalysed by chorismate synthase: aroC (PTQ19_07805).

[De novo pyrimidine biosynthesis, glutamine (+ PRPP) => UMP (module M00051, partly present)]
1) L-Glutamine <=> Carbamoyl phosphate. Reaction R00575 (carB, carA), as in step 2 of module M00978.
2) Carbamoyl phosphate <=> N-Carbamoyl-L-aspartate. Carbamoyl phosphate + L-Aspartate <=> Orthophosphate + N-Carbamoyl-L-aspartate (R01397, EC 2.1.3.2). Catalysed by aspartate carbamoyltransferase catalytic subunit: PTQ19_07760.
3) N-Carbamoyl-L-aspartate <=> (S)-Dihydroorotate. (S)-Dihydroorotate + H2O <=> N-Carbamoyl-L-aspartate (R01993, EC 3.5.2.3). Catalysed by dihydroorotase: PTQ19_07755.
4) (S)-Dihydroorotate <=> Orotate. (S)-Dihydroorotate + Quinone <=> Orotate + Hydroquinone (R01868, EC 1.3.5.2). Catalysed by dihydroorotate dehydrogenase: PTQ19_09350.
5) Orotate + 5-Phospho-alpha-D-ribose 1-diphosphate <=> Orotidine 5'-phosphate. Orotidine 5'-phosphate + Diphosphate <=> Orotate + 5-Phospho-alpha-D-ribose 1-diphosphate (R01870, EC 2.4.2.10). Catalysed by orotate phosphoribosyltransferase: pyrE (PTQ19_14340).
6) Orotidine 5'-phosphate <=> UMP. Orotidine 5'-phosphate <=> UMP + CO2 (R00965, EC 4.1.1.23). Catalysed by orotidine-5'-phosphate decarboxylase: pyrF (PTQ19_07735).

[Pantothenate biosynthesis, valine/L-aspartate => pantothenate (module M00119, partly present)]
1) L-Valine <=> 3-Methyl-2-oxobutanoic acid. Reaction R01214 (PTQ19_06365), as in step 5 of module M00019.
2) 3-Methyl-2-oxobutanoic acid <=> 2-Dehydropantoate. 5,10-Methylenetetrahydrofolate + 3-Methyl-2-oxobutanoic acid + H2O <=> Tetrahydrofolate + 2-Dehydropantoate (R01226, EC 2.1.2.11). Catalysed by 3-methyl-2-oxobutanoate hydroxymethyltransferase: panB (PTQ19_00870).
3) 2-Dehydropantoate <=> (R)-Pantoate. (R)-Pantoate + NADP+ <=> 2-Dehydropantoate + NADPH + H+ (R02472, EC 1.1.1.169). Catalysed by 2-dehydropantoate 2-reductase: PTQ19_03775.
4) New starting compound: L-Aspartate <=> beta-Alanine. L-Aspartate <=> beta-Alanine + CO2 (R00489, EC 4.1.1.15). Catalysed by glutamate decarboxylase: PTQ19_04945.
5) (R)-Pantoate + beta-Alanine <=> Pantothenate. ATP + (R)-Pantoate + beta-Alanine <=> AMP + Diphosphate + Pantothenate (R02473, EC 6.3.2.1). Catalysed by pantoate--beta-alanine ligase: panC (PTQ19_00865).

[NAD biosynthesis, tryptophan => quinolinate => NAD (module M00912, partly present)]
1) L-Tryptophan <=> L-Formylkynurenine. L-Tryptophan + Oxygen <=> L-Formylkynurenine (R00678, EC 1.13.11.11). Catalysed by tryptophan 2,3-dioxygenase: kynA (PTQ19_13010).
2) L-Formylkynurenine <=> L-Kynurenine. Reaction R01959. No gene is listed for this step.
3) L-Kynurenine <=> 3-Hydroxy-L-kynurenine. Reaction R01960. No gene is listed for this step.
4) 3-Hydroxy-L-kynurenine <=> 3-Hydroxyanthranilate. 3-Hydroxy-L-kynurenine + H2O <=> 3-Hydroxyanthranilate + L-Alanine (R02668, EC 3.7.1.3). Catalysed by kynureninase: PTQ19_13020.
5) 3-Hydroxyanthranilate <=> 2-Amino-3-carboxymuconate semialdehyde. Reaction R02665. No gene is listed for this step.
6) 2-Amino-3-carboxymuconate semialdehyde <=> Quinolinate. Quinolinate + H2O <=> 2-Amino-3-carboxymuconate semialdehyde (R04293). Non-enzymatic.
7) Quinolinate <=> Nicotinate D-ribonucleotide. Reaction R03348 (nadC), as in step 3 of module M00115.
8) Nicotinate D-ribonucleotide <=> Deamino-NAD+. Reaction R03005 (nadD), as in step 4 of module M00115.
9) Deamino-NAD+ <=> NAD+. Reaction R00189 (nadE), as in step 5 of module M00115.

[Tryptophan biosynthesis, chorismate => tryptophan (module M00023, partly present)]
1) Chorismate <=> Anthranilate. Reaction R00985 or R00986. No gene is listed for this step.
2) Anthranilate <=> N-(5-Phospho-D-ribosyl)anthranilate. N-(5-Phospho-D-ribosyl)anthranilate + Diphosphate <=> Anthranilate + 5-Phospho-alpha-D-ribose 1-diphosphate (R01073, EC 2.4.2.18). Catalysed by anthranilate phosphoribosyltransferase: trpD (PTQ19_09290).
3) N-(5-Phospho-D-ribosyl)anthranilate <=> 1-(2-Carboxyphenylamino)-1-deoxy-D-ribulose 5-phosphate (R03509, EC 5.3.1.24). Catalysed by phosphoribosyl isomerase A: priA.
4) 1-(2-Carboxyphenylamino)-1-deoxy-D-ribulose 5-phosphate <=> Indoleglycerol phosphate. 1-(2-Carboxyphenylamino)-1-deoxy-D-ribulose 5-phosphate <=> Indoleglycerol phosphate + CO2 + H2O (R03508, EC 4.1.1.48). Catalysed by indole-3-glycerol phosphate synthase: trpC (PTQ19_07665).
5) Indoleglycerol phosphate <=> L-Tryptophan. L-Serine + Indoleglycerol phosphate <=> L-Tryptophan + D-Glyceraldehyde 3-phosphate + H2O (R02722, EC 4.2.1.20). Catalysed by tryptophan synthase alpha chain: trpA (PTQ19_07655); tryptophan synthase beta chain: trpB (PTQ19_07660).

[Fatty acid biosynthesis, initiation (module M00082, partly present)]
1) Acetyl-CoA <=> Malonyl-CoA. ATP + Acetyl-CoA + HCO3- <=> ADP + Orthophosphate + Malonyl-CoA (R00742, EC 6.4.1.2). Catalysed by acetyl-CoA/propionyl-CoA/long-chain acyl-CoA carboxylase, biotin carboxylase, biotin carboxyl carrier protein: PTQ19_10630.
2) Malonyl-CoA <=> Malonyl-[acyl-carrier protein]. Malonyl-CoA + Acyl-carrier protein <=> CoA + Malonyl-[acyl-carrier protein] (R01626, EC 2.3.1.39). Catalysed by [acyl-carrier-protein] S-malonyltransferase: PTQ19_08380.
3) From the substrate of step 1: Acetyl-CoA <=> Acetyl-[acyl-carrier protein]. Reaction R01624. No gene is listed for this step.
4) Acetyl-[acyl-carrier protein] + Malonyl-[acyl-carrier protein] <=> Acetoacetyl-[acp]. Acetyl-[acyl-carrier protein] + Malonyl-[acyl-carrier protein] <=> Acetoacetyl-[acp] + CO2 + Acyl-carrier protein (R04355, EC 2.3.1.179). Catalysed by 3-oxoacyl-[acyl-carrier-protein] synthase II: PTQ19_08395.
  Alternative to steps 3-4: Acetyl-CoA + Malonyl-[acyl-carrier protein] <=> Acetoacetyl-[acp]. Acetyl-CoA + Malonyl-[acyl-carrier protein] <=> Acetoacetyl-[acp] + CoA + CO2 (R10707, EC 2.3.1.180). Catalysed by 3-oxoacyl-[acyl-carrier-protein] synthase III: PTQ19_08385.

[Semi-phosphorylative Entner-Doudoroff pathway, gluconate => glycerate-3P (module M00308, partly present)]
1) D-Gluconic acid <=> 2-Dehydro-3-deoxy-D-gluconate. Reaction R01538. No gene is listed for this step.
2) 2-Dehydro-3-deoxy-D-gluconate <=> 2-Dehydro-3-deoxy-6-phospho-D-gluconate. ATP + 2-Dehydro-3-deoxy-D-gluconate <=> ADP + 2-Dehydro-3-deoxy-6-phospho-D-gluconate (R01541, EC 2.7.1.45). Catalysed by 2-dehydro-3-deoxygluconokinase: PTQ19_01745.
3) 2-Dehydro-3-deoxy-6-phospho-D-gluconate <=> D-Glyceraldehyde 3-phosphate + Pyruvate (R05605, EC 4.1.2.14). Catalysed by 2-dehydro-3-deoxyphosphogluconate aldolase / (4S)-4-hydroxy-2-oxoglutarate aldolase: PTQ19_14020.
4) D-Glyceraldehyde 3-phosphate <=> 3-Phospho-D-glyceroyl phosphate. Reaction R01061 (PTQ19_04140, gap), as in step 6 of module M00001.
5) 3-Phospho-D-glyceroyl phosphate <=> 3-Phospho-D-glycerate. Reaction R01512 (PTQ19_09215), as in step 7 of module M00001.

[Molybdenum cofactor biosynthesis, GTP => molybdenum cofactor (module M00880, partly present)]
1) GTP <=> (8S)-3',8-Cyclo-7,8-dihydroguanosine 5'-triphosphate. GTP + S-Adenosyl-L-methionine + Reduced acceptor <=> (8S)-3',8-Cyclo-7,8-dihydroguanosine 5'-triphosphate + 5'-Deoxyadenosine + L-Methionine + Acceptor (R09394, EC 4.1.99.22). Catalysed by GTP 3',8-cyclase: moaA (PTQ19_13285).
2) (8S)-3',8-Cyclo-7,8-dihydroguanosine 5'-triphosphate <=> Precursor Z. (8S)-3',8-Cyclo-7,8-dihydroguanosine 5'-triphosphate + H2O <=> Precursor Z + Diphosphate (R11372, EC 4.6.1.17). Catalysed by cyclic pyranopterin monophosphate synthase: moaC (PTQ19_13255).
3) Precursor Z <=> Molybdopterin. Precursor Z + 2 Thiocarboxy-[sulfur-carrier protein] <=> Molybdopterin + 2 Sulfur-carrier protein (R09395, EC 2.8.1.12). Catalysed by molybdopterin synthase catalytic subunit: PTQ19_13245.
4) Molybdopterin <=> Adenylated molybdopterin. Reaction R09726. No gene is listed for this step.
5) Adenylated molybdopterin <=> Molybdoenzyme molybdenum cofactor. Adenylated molybdopterin + Molybdate <=> Molybdoenzyme molybdenum cofactor + AMP + H2O (R09735, EC 2.10.1.1). Catalysed by molybdopterin molybdotransferase: PTQ19_13260.

[Proline metabolism (module M00972, partly present)]
1) L-Ornithine <=> L-Glutamate 5-semialdehyde. L-Ornithine + 2-Oxoglutarate <=> L-Glutamate 5-semialdehyde + L-Glutamate (R00667, EC 2.6.1.13). Catalysed by ornithine--oxo-acid transaminase: rocD (PTQ19_13595).
2) L-Glutamate 5-semialdehyde <=> (S)-1-Pyrroline-5-carboxylate. L-Glutamate 5-semialdehyde <=> (S)-1-Pyrroline-5-carboxylate + H2O (R03314). Non-enzymatic.
3) (S)-1-Pyrroline-5-carboxylate <=> L-Proline. L-Proline + NAD+ <=> (S)-1-Pyrroline-5-carboxylate + NADH + H+ (R01248, EC 1.5.1.2). Catalysed by pyrroline-5-carboxylate reductase: proC. Alternatively: Reaction R01251 (proC), as in step 4 of module M00015.
4) L-Proline <=> (S)-1-Pyrroline-5-carboxylate. Reaction R01253 (PTQ19_13530, PTQ19_13620), as in step 1 of module M00970.

[Adenine ribonucleotide degradation, AMP => Urate (module M00958, partly present)]
1) AMP <=> IMP. Reaction R00181. No gene is listed for this step.
2) IMP <=> Inosine. IMP + H2O <=> Inosine + Orthophosphate (R01126, EC 3.1.3.5). Catalysed by 5'-nucleotidase: PTQ19_15060.
3) From the substrate of step 1: AMP <=> Adenosine. AMP + H2O <=> Adenosine + Orthophosphate (R00183, EC 3.1.3.5). Catalysed by 5'-nucleotidase: PTQ19_15060.
4) Adenosine <=> Inosine. Adenosine + H2O <=> Inosine + Ammonia (R01560, EC 3.5.4.4). Catalysed by adenosine deaminase: PTQ19_10670.
5) Inosine <=> Hypoxanthine. Inosine + Orthophosphate <=> Hypoxanthine + alpha-D-Ribose 1-phosphate (R01863, EC 2.4.2.1). Catalysed by purine-nucleoside phosphorylase: PTQ19_10640.
6) Hypoxanthine <=> Xanthine. Reaction R01768 or R01769. No gene is listed for this step.
7) Xanthine <=> Urate. Reaction R02103 or R02107. No gene is listed for this step.

[Thiamine biosynthesis, archaea, AIR (+ NAD+) => TMP/TPP (module M00896, partly present)]
1) Glycine + NAD+ <=> ADP-5-ethyl-4-methylthiazole-2-carboxylate. Reaction R12026. No gene is listed for this step.
2) ADP-5-ethyl-4-methylthiazole-2-carboxylate <=> 2-(2-Carboxy-4-methylthiazol-5-yl)ethyl phosphate. Reaction R10711. No gene is listed for this step.
3) New starting compound: Aminoimidazole ribotide <=> 4-Amino-2-methyl-5-(phosphooxymethyl)pyrimidine. Aminoimidazole ribotide + S-Adenosyl-L-methionine <=> 4-Amino-2-methyl-5-(phosphooxymethyl)pyrimidine + 5'-Deoxyadenosine + L-Methionine + Formate + CO (R03472, EC 4.1.99.17). Catalysed by phosphomethylpyrimidine synthase: thiC (PTQ19_11080).
4) 4-Amino-2-methyl-5-(phosphooxymethyl)pyrimidine <=> 4-Amino-5-hydroxymethyl-2-methylpyrimidine diphosphate. Reaction R04509 (PTQ19_09905), as in step 3 of module M00899.
5) 4-Amino-5-hydroxymethyl-2-methylpyrimidine diphosphate + 2-(2-Carboxy-4-methylthiazol-5-yl)ethyl phosphate <=> Thiamin monophosphate. 4-Amino-5-hydroxymethyl-2-methylpyrimidine diphosphate + 2-(2-Carboxy-4-methylthiazol-5-yl)ethyl phosphate <=> Thiamin monophosphate + Diphosphate + CO2 (R10712, EC 2.5.1.3). Catalysed by hydroxymethylpyrimidine kinase / phosphomethylpyrimidine kinase / thiamine-phosphate diphosphorylase: PTQ19_09905.
6) Thiamin monophosphate <=> Thiamin diphosphate. ATP + Thiamin monophosphate <=> ADP + Thiamin diphosphate (R00617, EC 2.7.4.16). Catalysed by thiamine-monophosphate kinase: thiL (PTQ19_06540).

[Galactofuranan biosynthesis, decaprenyl phosphate + UDP-GlcNAc (+ dTDP-Rha/UDP-Galf) => GL-5 (module M00888, partly present)]
1) Decaprenol phosphate + UDP-N-acetyl-D-glucosamine <=> GlcNAc-pyrophosphoryldecaprenol. UDP-N-acetyl-D-glucosamine + Decaprenol phosphate <=> UMP + GlcNAc-pyrophosphoryldecaprenol (R12075, EC 2.7.8.35). Catalysed by UDP-GlcNAc:undecaprenyl-phosphate/decaprenyl-phosphate GlcNAc-1-phosphate transferase: PTQ19_05615.
2) GlcNAc-pyrophosphoryldecaprenol + dTDP-L-rhamnose <=> Rhamnosyl-N-acetyl-glucosaminyl-decaprenyl diphosphate. Reaction R12077. No gene is listed for this step.
3) Rhamnosyl-N-acetyl-glucosaminyl-decaprenyl diphosphate + UDP-alpha-D-galactofuranose <=> Glycolipid 3. UDP-alpha-D-galactofuranose + Rhamnosyl-N-acetyl-glucosaminyl-decaprenyl diphosphate <=> UDP + Glycolipid 3 (R12078, EC 2.4.1.287). Catalysed by rhamnopyranosyl-N-acetylglucosaminyl-diphospho-decaprenol beta-1,3/1,4-galactofuranosyltransferase: PTQ19_05145.
4) Glycolipid 3 <=> Glycolipid 4. UDP-alpha-D-galactofuranose + Glycolipid 3 <=> UDP + Glycolipid 4 (R12079, EC 2.4.1.287). Catalysed by rhamnopyranosyl-N-acetylglucosaminyl-diphospho-decaprenol beta-1,3/1,4-galactofuranosyltransferase: PTQ19_05145.
5) Glycolipid 4 <=> Glycolipid 5. UDP-alpha-D-galactofuranose + Glycolipid 4 <=> UDP + Glycolipid 5 (R12080, EC 2.4.1.288). Catalysed by galactofuranosylgalactofuranosylrhamnosyl-N-acetylglucosaminyl-diphospho-decaprenol beta-1,5/1,6-galactofuranosyltransferase: PTQ19_05150.

[Phenylalanine biosynthesis, chorismate => phenylpyruvate => phenylalanine (module M00024, partly present)]
1) Chorismate <=> Prephenate (R01715, EC 5.4.99.5). Catalysed by chorismate mutase: PTQ19_00430.
2) Prephenate <=> Phenylpyruvate. Prephenate <=> Phenylpyruvate + H2O + CO2 (R01373, EC 4.2.1.51). Catalysed by prephenate dehydratase: pheA (PTQ19_13415).
3) Phenylpyruvate <=> L-Phenylalanine. L-Phenylalanine + 2-Oxoglutarate <=> Phenylpyruvate + L-Glutamate (R00694, EC 2.6.1.1, 2.6.1.9). Catalysed by aspartate aminotransferase: PTQ19_12455; histidinol-phosphate aminotransferase: PTQ19_09995, PTQ19_14900.

[Tyrosine biosynthesis, chorismate => HPP => tyrosine (module M00025, partly present)]
1) Chorismate <=> Prephenate. Reaction R01715 (PTQ19_00430), as in step 1 of module M00024.
2) Prephenate <=> 3-(4-Hydroxyphenyl)pyruvate. Prephenate + NAD+ <=> 3-(4-Hydroxyphenyl)pyruvate + CO2 + NADH + H+ (R01728, EC 1.3.1.12). Catalysed by prephenate dehydrogenase: PTQ19_09760.
3) 3-(4-Hydroxyphenyl)pyruvate <=> L-Tyrosine. L-Tyrosine + 2-Oxoglutarate <=> 3-(4-Hydroxyphenyl)pyruvate + L-Glutamate (R00734, EC 2.6.1.1, 2.6.1.9). Catalysed by aspartate aminotransferase: PTQ19_12455; histidinol-phosphate aminotransferase: PTQ19_09995, PTQ19_14900.

[C1-unit interconversion, prokaryotes (module M00140, partly present)]
1) Tetrahydrofolate <=> 5,10-Methylenetetrahydrofolate. 5,10-Methylenetetrahydrofolate + Glycine + H2O <=> Tetrahydrofolate + L-Serine (R00945, EC 2.1.2.1). Catalysed by glycine hydroxymethyltransferase: PTQ19_03935.
2) 5,10-Methylenetetrahydrofolate <=> 5,10-Methenyltetrahydrofolate. 5,10-Methylenetetrahydrofolate + NADP+ <=> 5,10-Methenyltetrahydrofolate + NADPH (R01220, EC 1.5.1.5). Catalysed by methylenetetrahydrofolate dehydrogenase (NADP+) / methenyltetrahydrofolate cyclohydrolase: PTQ19_03940.
3) 5,10-Methenyltetrahydrofolate <=> 10-Formyltetrahydrofolate. 5,10-Methenyltetrahydrofolate + H2O <=> 10-Formyltetrahydrofolate + H+ (R01655, EC 3.5.4.9). Catalysed by methylenetetrahydrofolate dehydrogenase (NADP+) / methenyltetrahydrofolate cyclohydrolase: PTQ19_03940.
4) 10-Formyltetrahydrofolate <=> Tetrahydrofolate. Reaction R00943. No gene is listed for this step.

[Assimilatory sulfate reduction, sulfate => H2S (module M00176, partly present)]
1) Sulfate <=> Adenylyl sulfate. ATP + Sulfate <=> Diphosphate + Adenylyl sulfate (R00529, EC 2.7.7.4). Catalysed by sulfate adenylyltransferase subunit 1: PTQ19_14740; sulfate adenylyltransferase subunit 2: cysD (PTQ19_14745).
2) Adenylyl sulfate <=> 3'-Phosphoadenylyl sulfate. Reaction R00509. No gene is listed for this step.
3) 3'-Phosphoadenylyl sulfate <=> Sulfite. Thioredoxin + 3'-Phosphoadenylyl sulfate <=> Thioredoxin disulfide + Sulfite + Adenosine 3',5'-bisphosphate (R02021, EC 1.8.4.8). Catalysed by phosphoadenosine phosphosulfate reductase: PTQ19_14750.
4) Sulfite <=> Hydrogen sulfide. Hydrogen sulfide + 6 Oxidized ferredoxin + 3 H2O <=> Sulfite + 6 Reduced ferredoxin + 6 H+ (R00859, EC 1.8.7.1). Catalysed by sulfite reductase (ferredoxin): PTQ19_14755.

[Isoleucine biosynthesis, pyruvate => 2-oxobutanoate (module M00535, partly present)]
1) Pyruvate <=> (R)-2-Methylmalate. Reaction R07399. No gene is listed for this step.
2) (R)-2-Methylmalate <=> 2-Methylmaleate. (R)-2-Methylmalate <=> 2-Methylmaleate + H2O (R03896, EC 4.2.1.35). Catalysed by 3-isopropylmalate/(R)-2-methylmalate dehydratase large subunit: leuC; 3-isopropylmalate/(R)-2-methylmalate dehydratase small subunit: leuD.
3) 2-Methylmaleate <=> D-erythro-3-Methylmalate. 2-Methylmaleate + H2O <=> D-erythro-3-Methylmalate (R03898, EC 4.2.1.35). Catalysed by 3-isopropylmalate/(R)-2-methylmalate dehydratase large subunit: leuC; 3-isopropylmalate/(R)-2-methylmalate dehydratase small subunit: leuD.
4) D-erythro-3-Methylmalate <=> 2-Oxobutanoate. 2-Oxobutanoate + CO2 + NADH + H+ <=> D-erythro-3-Methylmalate + NAD+ (R00994, EC 1.1.1.85). Catalysed by 3-isopropylmalate dehydrogenase: PTQ19_06360.

[Cysteine biosynthesis, methionine => cysteine (module M00609, partly present)]
1) L-Methionine <=> S-Adenosyl-L-methionine. Orthophosphate + Diphosphate + S-Adenosyl-L-methionine <=> ATP + L-Methionine + H2O (R00177, EC 2.5.1.6). Catalysed by S-adenosylmethionine synthetase: metK (PTQ19_07720).
2) S-Adenosyl-L-methionine <=> S-Adenosyl-L-homocysteine. Reaction R10404. No gene is listed for this step.
3) S-Adenosyl-L-homocysteine <=> S-Ribosyl-L-homocysteine. S-Adenosyl-L-homocysteine + H2O <=> S-Ribosyl-L-homocysteine + Adenine (R00194, EC 3.2.2.9). Catalysed by adenosylhomocysteine nucleosidase: PTQ19_02685.
4) S-Ribosyl-L-homocysteine <=> L-Homocysteine. S-Ribosyl-L-homocysteine <=> (S)-4,5-Dihydroxypentane-2,3-dione + L-Homocysteine (R01291, EC 4.4.1.21). Catalysed by S-ribosylhomocysteine lyase: PTQ19_04440.
5) L-Homocysteine <=> L-Cystathionine. Reaction R10305. No gene is listed for this step.
6) L-Cystathionine <=> L-Cysteine. Reaction R01001. No gene is listed for this step.

[Guanine ribonucleotide degradation, GMP => Urate (module M00959, partly present)]
1) GMP <=> Guanosine. GMP + H2O <=> Guanosine + Orthophosphate (R01227, EC 3.1.3.5). Catalysed by 5'-nucleotidase: PTQ19_15060.
2) Guanosine <=> Guanine. Guanosine + Orthophosphate <=> Guanine + alpha-D-Ribose 1-phosphate (R02147, EC 2.4.2.1). Catalysed by purine-nucleoside phosphorylase: PTQ19_10640.
3) Guanine <=> Xanthine. Reaction R01676. No gene is listed for this step.
4) Xanthine <=> Urate. Reaction R02103 or R02107. No gene is listed for this step.

[Further reactions]
  Acetoacetyl-[acp] <=> (3R)-3-Hydroxybutanoyl-[acyl-carrier protein]. (3R)-3-Hydroxybutanoyl-[acyl-carrier protein] + NADP+ <=> Acetoacetyl-[acp] + NADPH + H+ (R04533, EC 1.1.1.100). Catalysed by 3-oxoacyl-[acyl-carrier protein] reductase: PTQ19_08575.
